Benzoate degradation in an organism or community that the file does not name
Subsystem of bin52.mdl (vicru93/Community-scale-metabolic-modelling-in-AD), a genome-scale metabolic model of an organism or community that the file does not name. It holds 3 reactions and 6 genes.
The model file names no subsystems; reactions are grouped by the subsystem or pathway that their identifiers have in BiGG, VMH, KEGG or MetaCyc, so a group may be only a fragment of its pathway.

1. (S)-3-Hydroxybutanoyl-CoA:NADP+ oxidoreductase (rxn01452_c0), EC 1.1.1.157
   NADPH + H+ + Acetoacetyl-CoA -> NADP + (S)-3-Hydroxybutyryl-CoA  (cytosol)
   Genes: bin52_SPAdes_re-assembly_contigs.fa_assembly.RAST.CDS.1430_mRNA and bin52_SPAdes_re-assembly_contigs.fa_assembly.RAST.CDS.1430

2. 4-Oxalocrotonate carboxy-lyase (rxn01894_c0), EC 4.1.1.77
   H+ + 4-Oxalocrotonate -> CO2 + Oxopent-4-enoate  (cytosol)
   Genes: bin52_SPAdes_re-assembly_contigs.fa_assembly.RAST.CDS.515 and bin52_SPAdes_re-assembly_contigs.fa_assembly.RAST.CDS.515_mRNA

3. Succinyl-CoA:3-oxoadipate CoA-transferase (rxn02143_c0), EC 2.8.3.6
   5 H+ + Succinyl-CoA + 3-Oxoadipate <-> Succinate + 3-Oxoadipyl-CoA  (cytosol)
   Genes: bin52_SPAdes_re-assembly_contigs.fa_assembly.RAST.CDS.322_mRNA and bin52_SPAdes_re-assembly_contigs.fa_assembly.RAST.CDS.322

Genes: bin52_SPAdes_re-assembly_contigs.fa_assembly.RAST.CDS.1430_mRNA, bin52_SPAdes_re-assembly_contigs.fa_assembly.RAST.CDS.1430, bin52_SPAdes_re-assembly_contigs.fa_assembly.RAST.CDS.515, bin52_SPAdes_re-assembly_contigs.fa_assembly.RAST.CDS.515_mRNA, bin52_SPAdes_re-assembly_contigs.fa_assembly.RAST.CDS.322_mRNA, bin52_SPAdes_re-assembly_contigs.fa_assembly.RAST.CDS.322